One subsystem of AGORA2 Enterococcus faecalis B878, a genome-scale metabolic model of Enterococcus faecalis B878, version 2.01: 4 reactions and 1 gene.

1. L-Glutamate 5-Semialdehyde Dehydratase (Spontaneous)
   L-Glutamate 5-semialdehyde -> 1-Pyrroline-5-carboxylate + H2O + H+  (cytosol)
   Rhea 28237; KEGG R03314; MetaNetX MNXR99897

2. ornithine carbamoyltransferase, EC 2.1.3.3
   Carbamoyl phosphate + Ornithine <-> L-citrulline + H+ + phosphate  (cytosol)
   Genes: 1157366.3.117_21.peg
   MetaNetX MNXR51003

3. Ornithine Decarboxylase, EC 4.1.1.17
   H+ + Ornithine -> CO2 + Putrescine  (cytosol)
   Rhea 22967; KEGG R00670; MetaNetX MNXR102209

4. Spermidine Synthase, EC 2.5.1.16
   S-Adenosylmethioninamine + Putrescine -> 5-Methylthioadenosine + H+ + Spermidine  (cytosol)
   KEGG R01920; MetaNetX MNXR95860

Subsystem: Urea cycle